One subsystem of Gut microbiome atlas model msp_0182, a genome-scale metabolic model of Firmicutes bacterium CAG:424 (metagenomic species pangenome msp_0182): 48 reactions.
The model file names no subsystems; reactions are grouped by the subsystem or pathway that their identifiers have in BiGG, VMH, KEGG or MetaCyc, so a group may be only a fragment of its pathway.

1. Acetyl-CoA:carbon-dioxide ligase (ADP-forming), EC 6.4.1.2
   ATP + Acetyl-CoA + H2CO3 <-> ADP + Phosphate + H+ + Malonyl-CoA  (cytosol)

2. malonyl-ACP:[acyl-carrier-protein] transferase, EC 2.3.1.0, 2.3.1.39, 2.3.1.85, 2.3.1.86
   Malonyl-CoA + ACP <-> CoA + Malonyl-acyl-carrierprotein-  (cytosol)

3. Octanoyl-[acyl-carrier protein]:malonyl-[acyl-carrier-protein], EC 2.3.1.41, 2.3.1.85, 2.3.1.86, 2.3.1.179, 2.3.1.180
   H+ + Octanoyl-ACP + Malonyl-acyl-carrierprotein- -> CO2 + 3-oxodecanoyl-acp + ACP  (cytosol)

4. (3R)-3-Hydroxydecanoyl-[acyl-carrier-protein]:NADP+ oxidoreductase, EC 1.1.1.100, 2.3.1.85, 2.3.1.86
   NADPH + H+ + 3-oxodecanoyl-acp -> NADP + (R)-3-Hydroxydecanoyl-[acyl-carrier protein]  (cytosol)

5. (3R)-3-Hydroxybutanoyl-[acyl-carrier-protein] hydro-lyase, EC 2.3.1.85, 2.3.1.86, 4.2.1.58, 4.2.1.60, 4.2.1.61
   (R)-3-Hydroxydecanoyl-[acyl-carrier protein] <-> H2O + (2E)-Decenoyl-[acp]  (cytosol)

6. Decanoyl-[acyl-carrier protein]:malonyl-CoA, EC 1.3.1.9, 2.3.1.86
   NADH + H+ + (2E)-Decenoyl-[acp] -> NAD + Decanoyl-ACP  (cytosol)

7. Decanoyl-[acyl-carrier protein]:malonyl-[acyl-carrier-protein], EC 2.3.1.41, 2.3.1.85, 2.3.1.86, 2.3.1.179, 2.3.1.180
   H+ + Decanoyl-ACP + Malonyl-acyl-carrierprotein- -> CO2 + 3-oxododecanoyl-acp + ACP  (cytosol)

8. (3R)-3-Hydroxydodecanoyl-[acyl-carrier-protein]:NADP+ oxidoreductase, EC 1.1.1.100, 2.3.1.85, 2.3.1.86
   NADPH + H+ + 3-oxododecanoyl-acp -> NADP + D-3-Hydroxydodecanoyl-[acp]  (cytosol)

9. (3R)-3-Hydroxybutanoyl-[acyl-carrier-protein] hydro-lyase, EC 2.3.1.85, 2.3.1.86, 4.2.1.58, 4.2.1.60, 4.2.1.61
   D-3-Hydroxydodecanoyl-[acp] <-> H2O + (2E)-Dodecenoyl-[acp]  (cytosol)

10. Dodecanoyl-[acyl-carrier protein]:malonyl-CoA, EC 1.3.1.9, 2.3.1.86
   NADH + H+ + (2E)-Dodecenoyl-[acp] -> NAD + Dodecanoyl-ACP  (cytosol)

11. dodecanoyl-[acyl-carrier-protein]:malonyl-[acyl-carrier-protein], EC 2.3.1.41, 2.3.1.85, 2.3.1.86, 2.3.1.179, 2.3.1.180
   H+ + Dodecanoyl-ACP + Malonyl-acyl-carrierprotein- -> CO2 + 3-oxotetradecanoyl-acp + ACP  (cytosol)

12. (3R)-3-Hydroxytetradecanoyl-[acyl-carrier-protein]:NADP+, EC 1.1.1.100, 2.3.1.85, 2.3.1.86
   NADPH + H+ + 3-oxotetradecanoyl-acp -> NADP + HMA  (cytosol)

13. (3R)-3-Hydroxypalmitoyl-[acyl-carrier-protein] hydro-lyase, EC 2.3.1.85, 2.3.1.86, 4.2.1.61
   HMA <-> H2O + (2E)-Tetradecenoyl-[acp]  (cytosol)

14. Tetradecanoyl-[acyl-carrier protein]:malonyl-CoA, EC 1.3.1.9, 2.3.1.86
   NADH + H+ + (2E)-Tetradecenoyl-[acp] -> NAD + Myristoyl-ACP  (cytosol)

15. Tetradecanoyl-[acyl-carrier protein]:malonyl-[acyl-carrier-protein], EC 2.3.1.41, 2.3.1.85, 2.3.1.86, 2.3.1.179, 2.3.1.180
   H+ + Myristoyl-ACP + Malonyl-acyl-carrierprotein- -> CO2 + 3-oxohexadecanoyl-acp + ACP  (cytosol)

16. (3R)-3-Hydroxypalmitoyl-[acyl-carrier-protein]:NADP+ oxidoreductase, EC 1.1.1.100, 2.3.1.85, 2.3.1.86
   NADPH + H+ + 3-oxohexadecanoyl-acp -> NADP + R-3-hydroxypalmitoyl-acyl-carrierprotein-  (cytosol)

17. (3R)-3-Hydroxypalmitoyl-[acyl-carrier-protein] hydro-lyase, EC 2.3.1.85, 2.3.1.86, 4.2.1.61
   R-3-hydroxypalmitoyl-acyl-carrierprotein- <-> H2O + (2E)-Hexadecenoyl-[acp]  (cytosol)

18. Hexadecanoyl-[acyl-carrier protein]:malonyl-CoA, EC 1.3.1.9, 2.3.1.86
   NADH + H+ + (2E)-Hexadecenoyl-[acp] -> NAD + hexadecanoyl-acp  (cytosol)

19. Oleoyl-[acyl-carrier-protein] hydrolase, EC 2.3.1.85, 3.1.2.14
   H2O + hexadecanoyl-acp -> H+ + Palmitate + ACP  (cytosol)

20. Palmitate:CoA ligase (AMP-forming), EC 6.2.1.3
   ATP + CoA + H+ + Palmitate -> PPi + AMP + Palmitoyl-CoA  (cytosol)

21. Hexadecanoyl-[acyl-carrier protein:malonyl-CoA, EC 1.3.1.10, 2.3.1.85
   NADPH + H+ + (2E)-Hexadecenoyl-[acp] -> NADP + hexadecanoyl-acp  (cytosol)

22. fatty-acyl-ACP hydrolase, EC 3.1.2.14
   H2O + Myristoyl-ACP -> H+ + Myristic acid + ACP  (cytosol)

23. Tetradecanoyl-[acyl-carrier protein]:malonyl-CoA, EC 1.3.1.10, 2.3.1.85
   NADPH + H+ + (2E)-Tetradecenoyl-[acp] -> NADP + Myristoyl-ACP  (cytosol)

24. Dodecanoyl-[acyl-carrier-protein] hydrolase, EC 3.1.2.21, 3.1.2.14
   H2O + Dodecanoyl-ACP -> H+ + ddca + ACP  (cytosol)

25. Dodecanoyl-[acyl-carrier protein]: malonyl-CoA, EC 1.3.1.10, 2.3.1.85
   NADPH + H+ + (2E)-Dodecenoyl-[acp] -> NADP + Dodecanoyl-ACP  (cytosol)

26. fatty-acyl-ACP hydrolase, EC 3.1.2.14, 3.1.2.-
   H2O + Decanoyl-ACP -> H+ + Decanoate + ACP  (cytosol)

27. Decanoyl-[acyl-carrier protein]:malonyl-CoA, EC 1.3.1.10, 2.3.1.85
   NADPH + H+ + (2E)-Decenoyl-[acp] -> NADP + Decanoyl-ACP  (cytosol)

28. butyryl-[acyl-carrier protein]:malonyl-[acyl-carrier-protein], EC 2.3.1.41, 2.3.1.85, 2.3.1.86, 2.3.1.179, 2.3.1.180
   H+ + Butyryl-ACP + Malonyl-acyl-carrierprotein- -> CO2 + 3-Oxohexanoyl-[acp] + ACP  (cytosol)

29. (3R)-3-Hydroxyhexanoyl-[acyl-carrier-protein]:NADP+ oxidoreductase, EC 1.1.1.100, 2.3.1.85, 2.3.1.86
   NADPH + H+ + 3-Oxohexanoyl-[acp] -> NADP + D-3-Hydroxyhexanoyl-[acp]  (cytosol)

30. (3R)-3-Hydroxybutanoyl-[acyl-carrier-protein] hydro-lyase, EC 2.3.1.85, 2.3.1.86, 4.2.1.58
   D-3-Hydroxyhexanoyl-[acp] <-> H2O + (2E)-Hexenoyl-[acp]  (cytosol)

31. Hexanoyl-[acyl-carrier protein]:malonyl-CoA, EC 1.3.1.9, 2.3.1.86
   NADH + H+ + (2E)-Hexenoyl-[acp] -> NAD + Hexanoyl-ACP  (cytosol)

32. hexanoyl-[acyl-carrier protein]:malonyl-[acyl-carrier-protein], EC 2.3.1.41, 2.3.1.85, 2.3.1.86, 2.3.1.179, 2.3.1.180
   H+ + Hexanoyl-ACP + Malonyl-acyl-carrierprotein- -> CO2 + 3-oxooctanoyl-acp + ACP  (cytosol)

33. (3R)-3-Hydroxyoctanoyl-[acyl-carrier-protein]:NADP+ oxidoreductase, EC 1.1.1.100, 2.3.1.85, 2.3.1.86
   NADPH + H+ + 3-oxooctanoyl-acp -> NADP + (R)-3-Hydroxyoctanoyl-[acyl-carrier protein]  (cytosol)

34. (3R)-3-Hydroxybutanoyl-[acyl-carrier-protein] hydro-lyase, EC 2.3.1.85, 2.3.1.86, 4.2.1.58, 4.2.1.59, 4.2.1.61
   (R)-3-Hydroxyoctanoyl-[acyl-carrier protein] <-> H2O + (2E)-Octenoyl-[acp]  (cytosol)

35. Octanoyl-[acyl-carrier protein]:malonyl-CoA, EC 1.3.1.9, 2.3.1.86
   NADH + H+ + (2E)-Octenoyl-[acp] -> NAD + Octanoyl-ACP  (cytosol)

36. fatty-acyl-ACP hydrolase, EC 3.1.2.14, 3.1.2.-
   H2O + Octanoyl-ACP -> H+ + octanoate + ACP  (cytosol)

37. Octanoyl-[acyl-carrier protein]:malonyl-CoA, EC 1.3.1.10, 2.3.1.85
   NADPH + H+ + (2E)-Octenoyl-[acp] -> NADP + Octanoyl-ACP  (cytosol)

38. Hexanoyl-[acyl-carrier protein]:oxoacyl- and enoyl-reducing and, EC 1.3.1.10, 2.3.1.85
   NADPH + H+ + (2E)-Hexenoyl-[acp] -> NADP + Hexanoyl-ACP  (cytosol)

39. Acyl-[acyl-carrier-protein]:malonyl-[acyl-carrier-protein], EC 2.3.1.41, 2.3.1.85, 2.3.1.86, 2.3.1.179, 2.3.1.180
   H+ + Malonyl-acyl-carrierprotein- + Acetyl-ACP -> CO2 + Acetoacetyl-ACP + ACP  (cytosol)

40. (3R)-3-Hydroxybutanoyl-[acyl-carrier protein]:NADP+ oxidoreductase, EC 1.1.1.100, 2.3.1.85, 2.3.1.86
   NADP + (R)-3-Hydroxybutanoyl-[acyl-carrier protein] <-> NADPH + H+ + Acetoacetyl-ACP  (cytosol)

41. (3R)-3-Hydroxybutanoyl-[acyl-carrier-protein] hydro-lyase, EC 4.2.1.58
   (R)-3-Hydroxybutanoyl-[acyl-carrier protein] <-> H2O + But-2-enoyl-[acyl-carrier protein]  (cytosol)

42. Butyryl-[acyl-carrier protein]:malonyl-CoA, EC 1.3.1.9, 2.3.1.86
   NADH + H+ + But-2-enoyl-[acyl-carrier protein] -> NAD + Butyryl-ACP  (cytosol)

43. Butyryl-[acyl-carrier protein]:malonyl-CoA, EC 1.3.1.10
   NADPH + H+ + But-2-enoyl-[acyl-carrier protein] -> NADP + Butyryl-ACP  (cytosol)

44. Oleoyl-[acyl-carrier-protein] hydrolase, EC 3.1.2.14
   H2O + Octadecenoyl-ACP -> H+ + Oleate + ACP  (cytosol)

45. 3oxoacyl-acp reductase (c18:0), EC 1.1.1.100
   NADPH + H+ + 3-Oxostearoyl-[acp] -> NADP + 3-Hydroxystearoyl-[acp]  (cytosol)

46. 3hydroxyacyl-acp dehydratase (c18:0), EC 4.2.1.-
   H2O + (2E)-Octadecenoyl-[acp] -> 3-Hydroxystearoyl-[acp]  (cytosol)

47. rxn07579, EC 1.3.1.-
   NADH + H+ + (2E)-Octadecenoyl-[acp] -> NAD + Stearoyl-[acyl-carrier protein]  (cytosol)

48. fatty-acyl-ACP hydrolase, EC 3.1.2.14
   H2O + Octadecanoyl-ACP -> H+ + ocdca + ACP  (cytosol)

Subsystem: Fatty acid biosynthesis